Alanine, aspartate and glutamate metabolism in Lactobacillus sp. HMSC078F07
Subsystem of Lactobacillus sp. HMSC078F07 (Tjmoutinho/Lactobacillus), a genome-scale metabolic model of Lactobacillus sp. HMSC078F07. It holds 12 reactions and 13 genes.
The model file names no subsystems; reactions are grouped by the subsystem or pathway that their identifiers have in BiGG, VMH, KEGG or MetaCyc, so a group may be only a fragment of its pathway.

reaction | equation | compartment | EC | gene rule | PMID
rxn00509_c: Succinate-semialdehyde:NADP+ oxidoreductase | H2O + NADP + 4-Oxobutanoate -> NADPH + Succinate + 2 H+ | cytosol | 1.2.1.16, 1.2.1.79 | 1715181_._3_._peg_._575 | -
rxn00345_c: N-Acetyl-L-aspartate amidohydrolase | H2O + N-Acetyl-L-aspartate <-> Acetate + L-Aspartate | cytosol | 3.5.1.15 | 1715181_._3_._peg_._1275 | -
rxn00260_c: L-Aspartate:2-oxoglutarate aminotransferase | 2-Oxoglutarate + L-Aspartate <-> L-Glutamate + Oxaloacetate | cytosol | 2.6.1.1 | 1715181_._3_._peg_._1931 or 1715181_._3_._peg_._246 | -
rxn00187_c: L-Glutamate:ammonia ligase (ADP-forming) | ATP + NH3 + L-Glutamate -> ADP + Phosphate + L-Glutamine + H+ | cytosol | 6.3.1.2 | 1715181_._3_._peg_._2091 | -
rxn00085_c: L-Glutamate:NADP+ oxidoreductase (transaminating) | NADP + 2 L-Glutamate <-> NADPH + 2-Oxoglutarate + L-Glutamine + H+ | cytosol | 1.4.1.13 | 1715181_._3_._peg_._1486 and 1715181_._3_._peg_._1487 | -
rxn00184_c: L-Glutamate:NADP+ oxidoreductase (deaminating) | H2O + NADP + L-Glutamate <-> NADPH + NH3 + 2-Oxoglutarate + H+ | cytosol | 1.4.1.3, 1.4.1.4 | 1715181_._3_._peg_._1569 | -
rxn01434_c: L-Citrulline:L-aspartate ligase (AMP-forming) | ATP + L-Aspartate + Citrulline <-> PPi + AMP + 2 H+ + L-Argininosuccinate | cytosol | 6.3.4.5 | 1715181_._3_._peg_._1329 | -
rxn00802_c: 2-(Nomega-L-arginino)succinate arginine-lyase (fumarate-forming) | L-Argininosuccinate <-> L-Arginine + Fumarate | cytosol | 4.3.2.1 | 1715181_._3_._peg_._1330 | -
rxn00347_c: L-Aspartate ammonia-lyase | L-Aspartate <-> NH3 + Fumarate | cytosol | 3.5.1.38, 4.3.1.1 | 1715181_._3_._peg_._1544 | -
rxn00508_c: Succinate-semialdehyde:NAD+ oxidoreductase | H2O + NAD + 4-Oxobutanoate -> NADH + Succinate + 2 H+ | cytosol | 1.2.1.16, 1.2.1.24 | 1715181_._3_._peg_._575 | -
rxn00113_c: Carbon-dioxide:ammonia ligase (ADP-forming,carbamate-phosphorylating) | H2O + 2 ATP + CO2 + NH3 <-> 2 ADP + Phosphate + 3 H+ + Carbamoylphosphate | cytosol | 6.3.4.16, 6.3.4.16- | 1715181_._3_._peg_._1871 | -
rxn00342_c: L-Asparagine amidohydrolase | H2O + L-Asparagine -> NH3 + L-Aspartate | cytosol | 3.5.1.1, 3.5.1.38 | 1715181_._3_._peg_._354 | -

Genes: 1715181_._3_._peg_._575, 1715181_._3_._peg_._1330, 1715181_._3_._peg_._1275, 1715181_._3_._peg_._2091, 1715181_._3_._peg_._1871, 1715181_._3_._peg_._1569, 1715181_._3_._peg_._1931, 1715181_._3_._peg_._246, 1715181_._3_._peg_._1329, 1715181_._3_._peg_._1486, 1715181_._3_._peg_._1487, 1715181_._3_._peg_._354, 1715181_._3_._peg_._1544